One subsystem of AGORA2 Escherichia coli 2720900, a genome-scale metabolic model of Escherichia coli 2720900, version 2.01: 13 reactions and 24 genes.

- D-Glutamate <=> 5-Oxo-D-proline + Water in the cytosol. D-Glutamate hydro-lyase (cyclizing), encoded by EC2720900_RS10680.
- D-Glutamate <=> L-glutamate in the cytosol. glutamate racemase (EC 5.1.1.3), encoded by 1116120.3.4658.peg.
- 4-Aminobutanoate + 2-Oxoglutarate <=> L-glutamate + Succinic semialdehyde in the cytosol. 4-aminobutyrate transaminase (EC 2.6.1.19), encoded by EC2720900_RS10540 or EC2720900_RS17225.
- 2-Oxoglutarate + L-alanine <=> L-glutamate + Pyruvate in the cytosol. L-Alanine Transaminase (EC 2.6.1.2), encoded by 1116120.3.2804.peg.
- ATP + L-glutamate + proton <=> ADP + L-Glutamyl 1-phosphate in the cytosol. ATP:L-glutamate 1-phosphotransferase, encoded by EC2720900_RS09075 or WP_000111269.1.
- ATP + L-glutamate + Ammonium => ADP + L-glutamine + proton + hydrogenphosphate in the cytosol. Glutamine Synthetase (EC 6.3.1.2), encoded by 1116120.3.4547_18.peg.
- L-glutamine + Water => L-glutamate + Ammonium in the cytosol. glutaminase (EC 1.4.1.13, 1.4.7.1, 3.5.1.2, 3.5.1.38, 4.3.3.6, 6.3.4.2, 6.3.5.2, 6.3.5.4, 6.3.5.5), encoded by 1116120.3.1953.peg or 1116120.3.754.peg.
- L-glutamate + proton => 4-Aminobutanoate + Carbon dioxide in the cytosol. Glutamate Decarboxylase (EC 4.1.1.15), encoded by (EC2720900_RS16250 or EC2720900_RS05840) or (WP_000978647.1 or WP_001295380.1).
- L-glutamate + Water + Nicotinamide adenine dinucleotide phosphate <=> 2-Oxoglutarate + proton + Nicotinamide adenine dinucleotide phosphate - reduced + Ammonium in the cytosol. glutamate dehydrogenase (NADP) (EC 1.4.1.4), encoded by 1116120.3.2205_8.peg.
- 2 L-glutamate + Nicotinamide adenine dinucleotide phosphate <=> 2-Oxoglutarate + L-glutamine + proton + Nicotinamide adenine dinucleotide phosphate - reduced in the cytosol. L-Glutamate:NADP+ oxidoreductase (transaminating) (EC 1.4.1.13), encoded by EC2720900_RS07440 and (EC2720900_RS10625 or EC2720900_RS07435).
- 2-Oxoglutarate + L-glutamine + proton + Nicotinamide adenine dinucleotide - reduced => 2 L-glutamate + Nicotinamide adenine dinucleotide in the cytosol. glutamate synthase (NADH2) (EC 1.4.1.13), encoded by 1116120.3.2972_2.peg or 1116120.3.3122_2.peg or 1116120.3.3415_2.peg or 1116120.3.3812_1.peg or 1116120.3.3813_2.peg.
- 1-Pyrroline-5-carboxylate + 2 Water + Nicotinamide adenine dinucleotide => L-glutamate + proton + Nicotinamide adenine dinucleotide - reduced in the cytosol. 1-pyrroline-5-carboxylate dehydrogenase (EC 1.5.1.12), encoded by EC2720900_RS18670.
- L-Glutamate 5-semialdehyde + Water + Nicotinamide adenine dinucleotide => L-glutamate + 2 proton + Nicotinamide adenine dinucleotide - reduced in the cytosol. 1-pyrroline-5-carboxylate dehydrogenase (EC 1.5.1.12), encoded by EC2720900_RS18670.

Subsystem: Glutamate metabolism